Valine, leucine and isoleucine degradation - Ruegeria sp. AD91A
KEGG pathway rua00280
Organism: Ruegeria sp. AD91A (Prokaryotes > Bacteria > Alphaproteobacteria > Ruegeria)
Derived from the reference map by orthology, which does not show that the pathway is active here.
Class: Metabolism > Amino acid metabolism

[Propanoyl-CoA metabolism, propanoyl-CoA => succinyl-CoA (module M00741, complete in this genome)]
Step 1: Propanoyl-CoA => (S)-Methylmalonyl-CoA. ATP + Propanoyl-CoA + HCO3- <=> ADP + Orthophosphate + (S)-Methylmalonyl-CoA (R01859, EC 6.4.1.3). Catalysed by propionyl-CoA carboxylase alpha subunit: D1823_01375; propionyl-CoA carboxylase beta subunit: D1823_01350.
Step 2: (S)-Methylmalonyl-CoA <=> (R)-Methylmalonyl-CoA. (R)-Methylmalonyl-CoA <=> (S)-Methylmalonyl-CoA (R02765, EC 5.1.99.1). Catalysed by methylmalonyl-CoA/ethylmalonyl-CoA epimerase: mce (D1823_00140).
Step 3: (R)-Methylmalonyl-CoA <=> Succinyl-CoA (R00833, EC 5.4.99.2). Catalysed by methylmalonyl-CoA mutase: D1823_01385.

[Leucine degradation, leucine => acetoacetate + acetyl-CoA (module M00036, partly present)]
Step 1: L-Leucine <=> 4-Methyl-2-oxopentanoate. L-Leucine + 2-Oxoglutarate <=> 4-Methyl-2-oxopentanoate + L-Glutamate (R01090, EC 2.6.1.42). Catalysed by branched-chain amino acid aminotransferase: D1823_11995, D1823_15220.
Step 2: 4-Methyl-2-oxopentanoate + Enzyme N6-(lipoyl)lysine => [Dihydrolipoyllysine-residue (2-methylpropanoyl)transferase] S-(3-methylbutanoyl)dihydrolipoyllysine. 4-Methyl-2-oxopentanoate + Thiamin diphosphate <=> 3-Methyl-1-hydroxybutyl-ThPP + CO2 (R07601, EC 1.2.4.4). Catalysed by 2-oxoisovalerate dehydrogenase E1 component: D1823_18880. Then: 3-Methyl-1-hydroxybutyl-ThPP + Enzyme N6-(lipoyl)lysine <=> [Dihydrolipoyllysine-residue (2-methylpropanoyl)transferase] S-(3-methylbutanoyl)dihydrolipoyllysine + Thiamin diphosphate (R07602, EC 1.2.4.4). Catalysed by 2-oxoisovalerate dehydrogenase E1 component: D1823_18880.
Step 3: [Dihydrolipoyllysine-residue (2-methylpropanoyl)transferase] S-(3-methylbutanoyl)dihydrolipoyllysine => 3-Methylbutanoyl-CoA + Enzyme N6-(dihydrolipoyl)lysine. Reaction R04097. No gene is listed for this step.
Step 4: Enzyme N6-(dihydrolipoyl)lysine => Enzyme N6-(lipoyl)lysine. Enzyme N6-(dihydrolipoyl)lysine + NAD+ <=> Enzyme N6-(lipoyl)lysine + NADH + H+ (R07618, EC 1.8.1.4). Catalysed by dihydrolipoyl dehydrogenase: lpdA (D1823_20450), lpdA (D1823_12235), lpdA (D1823_03600).
Step 5: From the product of step 3: 3-Methylbutanoyl-CoA => 3-Methylcrotonyl-CoA. 3-Methylbutanoyl-CoA + FAD <=> 3-Methylcrotonyl-CoA + FADH2 (R04095, EC 1.3.8.4, 1.3.8.7). Catalysed by acyl-CoA dehydrogenase: D1823_20430, D1823_20845, D1823_00405; isovaleryl-CoA dehydrogenase: D1823_02035.
Step 6: 3-Methylcrotonyl-CoA => 3-Methylglutaconyl-CoA. ATP + 3-Methylcrotonyl-CoA + HCO3- <=> ADP + Orthophosphate + 3-Methylglutaconyl-CoA (R04138, EC 6.4.1.4). Catalysed by 3-methylcrotonyl-CoA carboxylase alpha subunit: D1823_02065; 3-methylcrotonyl-CoA carboxylase beta subunit: D1823_02055.
Step 7: 3-Methylglutaconyl-CoA <=> (S)-3-Hydroxy-3-methylglutaryl-CoA. (S)-3-Hydroxy-3-methylglutaryl-CoA <=> 3-Methylglutaconyl-CoA + H2O (R02085, EC 4.2.1.18). Catalysed by methylglutaconyl-CoA hydratase: D1823_02075.
Step 8: (S)-3-Hydroxy-3-methylglutaryl-CoA => Acetoacetate. (S)-3-Hydroxy-3-methylglutaryl-CoA <=> Acetyl-CoA + Acetoacetate (R01360, EC 4.1.3.4). Catalysed by hydroxymethylglutaryl-CoA lyase: D1823_02070.

[Further reactions]
- 3-Methyl-2-oxobutanoic acid + Thiamin diphosphate => 2-Methyl-1-hydroxypropyl-ThPP. 3-Methyl-2-oxobutanoic acid + Thiamin diphosphate <=> 2-Methyl-1-hydroxypropyl-ThPP + CO2 (R07599, EC 1.2.4.4). Catalysed by 2-oxoisovalerate dehydrogenase E1 component: D1823_18880.
- 2-Methyl-1-hydroxypropyl-ThPP + Enzyme N6-(lipoyl)lysine <=> [Dihydrolipoyllysine-residue (2-methylpropanoyl)transferase] S-(2-methylpropanoyl)dihydrolipoyllysine + Thiamin diphosphate (R07600, EC 1.2.4.4). Catalysed by 2-oxoisovalerate dehydrogenase E1 component: D1823_18880.
- (S)-3-Methyl-2-oxopentanoic acid + Thiamin diphosphate => 2-Methyl-1-hydroxybutyl-ThPP. (S)-3-Methyl-2-oxopentanoic acid + Thiamin diphosphate <=> 2-Methyl-1-hydroxybutyl-ThPP + CO2 (R07603, EC 1.2.4.4). Catalysed by 2-oxoisovalerate dehydrogenase E1 component: D1823_18880.
- Enzyme N6-(lipoyl)lysine + 2-Methyl-1-hydroxybutyl-ThPP => [Dihydrolipoyllysine-residue (2-methylpropanoyl)transferase] S-(2-methylbutanoyl)dihydrolipoyllysine + Thiamin diphosphate. 2-Methyl-1-hydroxybutyl-ThPP + Enzyme N6-(lipoyl)lysine <=> [Dihydrolipoyllysine-residue (2-methylpropanoyl)transferase] S-(2-methylbutanoyl)dihydrolipoyllysine + Thiamin diphosphate (R07604, EC 1.2.4.4). Catalysed by 2-oxoisovalerate dehydrogenase E1 component: D1823_18880.
- (S)-2-Methylbutanoyl-CoA => 2-Methylbut-2-enoyl-CoA. (S)-2-Methylbutanoyl-CoA + Acceptor <=> 2-Methylbut-2-enoyl-CoA + Reduced acceptor (R03172, EC 1.3.8.7). Catalysed by acyl-CoA dehydrogenase: D1823_20430, D1823_20845, D1823_00405.
- 2-Methylbut-2-enoyl-CoA => (2S,3S)-3-Hydroxy-2-methylbutanoyl-CoA. (2S,3S)-3-Hydroxy-2-methylbutanoyl-CoA <=> 2-Methylbut-2-enoyl-CoA + H2O (R04204, EC 4.2.1.17). Catalysed by 3-hydroxyacyl-CoA dehydrogenase / enoyl-CoA hydratase / 3-hydroxybutyryl-CoA epimerase: D1823_08725.
- (2S,3S)-3-Hydroxy-2-methylbutanoyl-CoA <=> 2-Methylacetoacetyl-CoA. (2S,3S)-3-Hydroxy-2-methylbutanoyl-CoA + NAD+ <=> 2-Methylacetoacetyl-CoA + NADH + H+ (R04203, EC 1.1.1.35). Catalysed by 3-hydroxyacyl-CoA dehydrogenase / enoyl-CoA hydratase / 3-hydroxybutyryl-CoA epimerase: D1823_08725.
- Acetyl-CoA <=> Acetoacetyl-CoA. 2 Acetyl-CoA <=> CoA + Acetoacetyl-CoA (R00238, EC 2.3.1.9). Catalysed by acetyl-CoA C-acetyltransferase: D1823_08715, D1823_12330, D1823_16960, D1823_13750.
- 2-Methylpropanoyl-CoA => 2-Methylprop-2-enoyl-CoA. 2-Methylpropanoyl-CoA + Acceptor <=> 2-Methylprop-2-enoyl-CoA + Reduced acceptor (R02661, EC 1.3.8.7). Catalysed by acyl-CoA dehydrogenase: D1823_20430, D1823_20845, D1823_00405.
- 2-Methylprop-2-enoyl-CoA => (S)-3-Hydroxyisobutyryl-CoA. 2-Methylprop-2-enoyl-CoA + H2O <=> (S)-3-Hydroxyisobutyryl-CoA (R04224, EC 4.2.1.17). Catalysed by 3-hydroxyacyl-CoA dehydrogenase / enoyl-CoA hydratase / 3-hydroxybutyryl-CoA epimerase: D1823_08725.
- (S)-3-Hydroxyisobutyrate <=> (S)-Methylmalonate semialdehyde. (S)-3-Hydroxyisobutyrate + NAD+ <=> (S)-Methylmalonate semialdehyde + NADH + H+ (R05066, EC 1.1.1.31). Catalysed by 3-hydroxyisobutyrate dehydrogenase: mmsB (D1823_06105), D1823_00345, D1823_18905.
- (S)-Methylmalonate semialdehyde => Methylmalonate. (S)-Methylmalonate semialdehyde + NAD+ + H2O <=> Methylmalonate + NADH + H+ (R03869, EC 1.2.1.3). Catalysed by aldehyde dehydrogenase (NAD+): D1823_16210, D1823_16370, D1823_15940.
- Methylmalonate => (R)-Methylmalonyl-CoA. Methylmalonate + CoA + ATP <=> (R)-Methylmalonyl-CoA + AMP + Diphosphate (R03383, EC 6.2.1.-). Catalysed by malonyl-CoA/methylmalonyl-CoA synthetase: D1823_21585, D1823_11410.
- 3-Methylcrotonyl-CoA <=> 3-Hydroxyisovaleryl-CoA. 3-Hydroxyisovaleryl-CoA <=> 3-Methylcrotonyl-CoA + H2O (R04137, EC 4.2.1.17). Catalysed by 3-hydroxyacyl-CoA dehydrogenase / enoyl-CoA hydratase / 3-hydroxybutyryl-CoA epimerase: D1823_08725.
- Acetoacetate <=> Acetoacetyl-CoA. Succinyl-CoA + Acetoacetate <=> Succinate + Acetoacetyl-CoA (R00410, EC 2.8.3.5). Catalysed by 3-oxoacid CoA-transferase subunit A: D1823_09630; 3-oxoacid CoA-transferase subunit B: D1823_09635.
- L-Valine <=> 3-Methyl-2-oxobutanoic acid. L-Valine + 2-Oxoglutarate <=> 3-Methyl-2-oxobutanoic acid + L-Glutamate (R01214, EC 2.6.1.42). Catalysed by branched-chain amino acid aminotransferase: D1823_11995, D1823_15220.
- 2-Methyl-3-oxopropanoate => Propanoyl-CoA. 2-Methyl-3-oxopropanoate + CoA + NAD+ <=> Propanoyl-CoA + CO2 + NADH + H+ (R00922, EC 1.2.1.27). Catalysed by malonate-semialdehyde dehydrogenase (acetylating) / methylmalonate-semialdehyde dehydrogenase: mmsA (D1823_06070).
- L-Isoleucine <=> (S)-3-Methyl-2-oxopentanoic acid. L-Isoleucine + 2-Oxoglutarate <=> (S)-3-Methyl-2-oxopentanoic acid + L-Glutamate (R02199, EC 2.6.1.42). Catalysed by branched-chain amino acid aminotransferase: D1823_11995, D1823_15220.

[Modules complete in this genome]
- Propanoyl-CoA metabolism, propanoyl-CoA => succinyl-CoA (M00741)
